One subsystem of bin5.mdl (vicru93/Community-scale-metabolic-modelling-in-AD), a genome-scale metabolic model of an organism or community that the file does not name: 10 reactions and 12 genes.
The model file names no subsystems; reactions are grouped by the subsystem or pathway that their identifiers have in BiGG, VMH, KEGG or MetaCyc, so a group may be only a fragment of its pathway.

1. 1-Deoxy-D-xylulose-5-phosphate isomeroreductase, EC 1.1.1.267
   NADP + 2-C-methyl-D-erythritol4-phosphate ⇌ NADPH + H+ + 1-deoxy-D-xylulose5-phosphate  (cytosol)
   Genes: f_Oscillospiraceae_g_s_.CDS.1810_mRNA and f_Oscillospiraceae_g_s_.CDS.1810

2. CTP: 2-C-Methyl-D-erythritol 4-phosphate cytidylyltransferase, EC 2.7.7.60
   CTP + 2-C-methyl-D-erythritol4-phosphate → PPi + 4--cytidine5-diphospho-2-C-methyl-D-erythritol  (cytosol)
   Genes: f_Oscillospiraceae_g_s_.CDS.925 and f_Oscillospiraceae_g_s_.CDS.925_mRNA

3. ATP:4-(Cytidine 5'-diphospho)-2-C-methyl-D-erythritol 2-phosphotransferase, EC 2.7.1.148
   ATP + 4--cytidine5-diphospho-2-C-methyl-D-erythritol → ADP + H+ + 2-phospho-4--cytidine5-diphospho-2-C-methyl-D-erythritol  (cytosol)
   Genes: f_Oscillospiraceae_g_s_.CDS.632 and f_Oscillospiraceae_g_s_.CDS.632_mRNA

4. 2-Phospho-4-(cytidine 5'-diphospho)-2-C-methyl-D-erythritol CMP-lyase (cyclizing), EC 4.6.1.12
   2-phospho-4--cytidine5-diphospho-2-C-methyl-D-erythritol ⇌ CMP + 2-C-methyl-D-erythritol2-4-cyclodiphosphate  (cytosol)
   Genes: f_Oscillospiraceae_g_s_.CDS.924 and f_Oscillospiraceae_g_s_.CDS.924_mRNA

5. 1-hydroxy-2-methyl-2-(E)-butenyl 4-diphosphate reductase (dmpp), EC 1.17.1.2
   NADH + H+ + 1-Hydroxy-2-methyl-2-butenyl 4-diphosphate → DMAPP + H2O + NAD  (cytosol)

6. Dimethylallyl-diphosphate:isopentenyl-diphosphate, EC 2.5.1.1
   Isopentenyldiphosphate + DMAPP → PPi + H+ + Geranyldiphosphate  (cytosol)

7. Geranyl-diphosphate:isopentenyl-diphosphate geranyltrans-transferase, EC 2.5.1.10
   Isopentenyldiphosphate + Geranyldiphosphate → PPi + H+ + Farnesyldiphosphate  (cytosol)
   Genes: f_Oscillospiraceae_g_s_.CDS.885_mRNA and f_Oscillospiraceae_g_s_.CDS.885

8. (2E,6E)-farnesyl-diphosphate:isopentenyl-diphosphate farnesyltranstransferase (adding 4 isopentenyl units), EC 2.5.1.30
   4 Isopentenyldiphosphate + Farnesyldiphosphate → 4 PPi + 4 H+ + all-trans-Heptaprenyl diphosphate  (cytosol)
   Genes: f_Oscillospiraceae_g_s_.CDS.1241_mRNA and f_Oscillospiraceae_g_s_.CDS.1241

9. isopentenyl-diphosphate:NAD+ oxidoreductase, EC 1.17.1.2
   NADH + H+ + 1-Hydroxy-2-methyl-2-butenyl 4-diphosphate → H2O + NAD + Isopentenyldiphosphate  (cytosol)

10. PPTT, EC 2.5.1.33, 2.5.1.-
   Isopentenyldiphosphate + pendp → PPi + H+ + all-trans-Hexaprenyl diphosphate  (cytosol)
   Genes: f_Oscillospiraceae_g_s_.CDS.1241_mRNA and f_Oscillospiraceae_g_s_.CDS.1241

Genes: f_Oscillospiraceae_g_s_.CDS.1810_mRNA, f_Oscillospiraceae_g_s_.CDS.1810, f_Oscillospiraceae_g_s_.CDS.924, f_Oscillospiraceae_g_s_.CDS.924_mRNA, f_Oscillospiraceae_g_s_.CDS.632, f_Oscillospiraceae_g_s_.CDS.632_mRNA, f_Oscillospiraceae_g_s_.CDS.925, f_Oscillospiraceae_g_s_.CDS.925_mRNA, f_Oscillospiraceae_g_s_.CDS.1241_mRNA, f_Oscillospiraceae_g_s_.CDS.1241, f_Oscillospiraceae_g_s_.CDS.885_mRNA, f_Oscillospiraceae_g_s_.CDS.885

Subsystem: Terpenoid backbone biosynthesis